# Streptomycin biosynthesis - Microbacterium sp. XT11
KEGG pathway mix00521
Organism: Microbacterium sp. XT11 (Prokaryotes > Bacteria > Actinomycetota > Microbacterium)
Genes are placed on KEGG's reference pathway by orthology. The organism may not use every step.
Class: Metabolism > Biosynthesis of other secondary metabolites

Streptomycin is an aminocyclitol-aminoglycoside antibiotic produced by Streptomyces griseus. Streptomycin consists of aminocyclitol (streptidine), 6-deoxyhexose (streptose), and N-methyl-L-glucosamine moieties, which are formed by independent biosynthetic pathways. All of the moieties are derived from D-glucose. The streptidine moiety is synthesized via myo-inositol, which is then oxidized at C-1 and transaminated to give scyllo-inosamine. After phosphorylation, the compound is transamidinated by arginine. The same procedure is repeated at the C-3 position. The streptose moiety is made from D-glucose via a dTDP-glucose pathway. The exact biosynthetic route for the N-methyl-L-glucosamine moiety is unknown, though the biosynthetic gene cluster have been proposed.

dTDP-L-Rha biosynthesis, Glc-1P => dTDP-L-Rha (module M00793, partly present):
(1) D-Glucose 1-phosphate => dTDP-glucose. dTTP + D-Glucose 1-phosphate <=> Diphosphate + dTDP-glucose (R02328, EC 2.7.7.24). Catalysed by glucose-1-phosphate thymidylyltransferase: AB663_002017.
(2) dTDP-glucose => dTDP-4-oxo-6-deoxy-D-glucose. dTDP-glucose <=> dTDP-4-oxo-6-deoxy-D-glucose + H2O (R06513, EC 4.2.1.46). Catalysed by dTDP-glucose 4,6-dehydratase: AB663_002018.
(3) dTDP-4-oxo-6-deoxy-D-glucose => dTDP-4-dehydro-beta-L-rhamnose. Reaction R06514. No gene is listed for this step.
(4) dTDP-4-dehydro-beta-L-rhamnose => dTDP-L-rhamnose. Reaction R02777. No gene is listed for this step.

Further reactions:
* D-Glucose 1-phosphate <=> D-Glucose 6-phosphate (R08639, EC 5.4.2.2). Catalysed by phosphoglucomutase: AB663_000350.
* D-Glucose => D-Glucose 6-phosphate. ATP + D-Glucose <=> ADP + D-Glucose 6-phosphate (R00299, EC 2.7.1.2). Catalysed by glucokinase: AB663_000985, AB663_001060, AB663_001697.

Compounds on the reference map, across all species:
D-Glucose; D-Glucose 6-phosphate; D-Glucose 1-phosphate; myo-Inositol; Streptomycin; dTDP-4-dehydro-beta-L-rhamnose; 2,4,6/3,5-Pentahydroxycyclohexanone; dTDP-glucose; Streptidine 6-phosphate; Streptomycin 6-phosphate; 1-Amino-1-deoxy-scyllo-inositol; Dihydrostreptomycin 6-phosphate; 1-Amino-1-deoxy-scyllo-inositol 4-phosphate; 1-Guanidino-1-deoxy-scyllo-inositol 4-phosphate; 1D-1-Guanidino-3-amino-1,3-dideoxy-scyllo-inositol; dTDP-L-rhamnose; dTDP-L-dihydrostreptose; 1D-myo-Inositol 3-phosphate; 1-Guanidino-1-deoxy-scyllo-inositol; 1D-1-Guanidino-1-deoxy-3-dehydro-scyllo-inositol; O-(1->4)-alpha-L-Dihydrostreptosyl-streptidine 6-phosphate; NDP-N-methyl-L-glucosamine; N1-Amidinostreptamine 6-phosphate; dTDP-4-oxo-6-deoxy-D-glucose

Drugs:
* Streptomycin (INN)

Related pathways:
* Polyketide sugar unit biosynthesis
